Veillonella sp. 6_1_27 (cgj-tang/MAMBO_MCMC_run): Cysteine Metabolism
Organism: Veillonella sp.
3 reactions and 5 genes.
The model file names no subsystems; reactions are grouped by the subsystem or pathway that their identifiers have in BiGG, VMH, KEGG or MetaCyc, so a group may be only a fragment of its pathway.

1. alanyl aminopeptidase (cys-gly) (AMPTASECG), EC 3.4.11.1
   L-cysteinylglycine + H2O → L-cysteine + Glycine  (cytosol)
   Genes: 0000000.0.peg.1261 [g65] or 0000000.0.peg.1530 [g66] or 0000000.0.peg.299 [g67]

2. 3',5'-bisphosphate nucleotidase (BPNT), EC 3.1.3.7
   H2O + adenosine 3',5'-bismonophosphate(4-) → AMP + phosphate  (cytosol)

3. cysteine synthase (CYSS), EC 2.5.1.47
   O-Acetyl-L-serine + Hydrogen sulfide → acetate + L-cysteine + H+  (cytosol)
   Genes: 450749.3.peg.1158 [g152] or 450749.3.peg.1664 [g153]

Genes: 0000000.0.peg.1261, 0000000.0.peg.1530, 0000000.0.peg.299, 450749.3.peg.1158, 450749.3.peg.1664